Lactobacillus casei UW1 (Tjmoutinho/Lactobacillus): Chloroalkane and chloroalkene degradation
Organism: Lacticaseibacillus casei UW1
3 reactions and 3 genes.
The model file names no subsystems; reactions are grouped by the subsystem or pathway that their identifiers have in BiGG, VMH, KEGG or MetaCyc, so a group may be only a fragment of its pathway.

1. trans-3-Chloro-2-propene-1-ol:NAD+ oxidoreductase, EC 1.1.1.1
   NAD + trans-3-Chloro-2-propene-1-ol ⇌ NADH + H+ + 3-Chloroallyl aldehyde  (cytosol)
   Genes: 1051660_._3_._peg_._2280 or 1051660_._3_._peg_._739

2. cis-3-Chloro-2-propene-1-ol:NAD+ oxidoreductase, EC 1.1.1.1
   NAD + cis-3-Chloro-2-propene-1-ol ⇌ NADH + H+ + cis-3-Chloroallyl aldehyde  (cytosol)
   Genes: 1051660_._3_._peg_._2280 or 1051660_._3_._peg_._739

3. dichloromethane chloride-lyase (adding H2O; chloride-hydrolysing; formaldehyde-forming), EC 4.5.1.3
   H2O + Dichloromethane ⇌ Formaldehyde + 2 H+ + 2 Cl-  (cytosol)
   Genes: 1051660_._3_._peg_._877